One subsystem of AGORA2 Pseudomonas fragi B25, a genome-scale metabolic model of Pseudomonas fragi B25, version 2.01: 7 reactions and 12 genes.
Reactions are grouped by the subsystem they have in other AGORA2 strains.

1. Sulfate adenyltransferase, EC 2.7.7.4
   ATP + GTP + H2O + sulfate -> 5-adenylyl sulfate(2-) + GDP + phosphate + Diphosphate  (cytoplasm)
   Genes: O5A_RS24175 and O5A_RS0113955

2. sulfite reductase (NADPH2), EC 1.8.2.2
   3 H2O + Hydrogen sulfide + 3 NADP+ <-> 5 H+ + 3 NADPH + Sulfite  (cytoplasm)
   Genes: O5A_RS0110275 and unknown gene

3. Thiosulfate Sulfurtransferase, EC 2.8.1.1
   hydrogen cyanide + thiosulfate(2-) <-> H+ + Sulfite + thiocyanate  (cytoplasm)
   Genes: O5A_RS0117165

4. Taurine dioxygenase, EC 1.14.11.17
   2-Oxoglutarate + O2 + Taurine -> Aminoacetaldehyde + CO2 + H+ + Sulfite + Succinate  (cytoplasm)
   Genes: O5A_RS0108830 or O5A_RS0108235 or O5A_RS0122745 or O5A_RS0119160

5. FMN-dependent monooxygenase taurine
   Reduced FMN + O2 + Taurine -> Aminoacetaldehyde + FMN + H2O + H+ + Sulfite  (cytoplasm)
   Genes: O5A_RS0119200

6. AMP,sulfite:thioredoxin-disulfide oxidoreductase(adenosine-5-phosphosulfate-forming), EC 1.8.4.10
   H2O + Phosphoadenosine phosphosulfate + Reduced thioredoxin -> AMP + 2 H+ + phosphate + Sulfite + Oxidized thioredoxin  (cytoplasm)
   Genes: O5A_RS0103970 and O5A_RS0103970

7. Thioredoxin reductase (EC 1.8.1.9)
   H+ + NADPH + Oxidized thioredoxin <-> NADP+ + Reduced thioredoxin  (cytoplasm)
   Genes: O5A_RS0114000 or O5A_RS0113155

Genes: O5A_RS0103970, O5A_RS24175, O5A_RS0113955, O5A_RS0110275, O5A_RS0108830, O5A_RS0108235, O5A_RS0122745, O5A_RS0119160, O5A_RS0119200, O5A_RS0117165, O5A_RS0114000, O5A_RS0113155

Subsystem: Sulfur metabolism